Phenylalanine metabolism in Bacteroides fragilis NCTC 9343
Subsystem of AGORA2 Bacteroides fragilis NCTC 9343, a genome-scale metabolic model of Bacteroides fragilis NCTC 9343, version 2.01. It holds 13 reactions and 14 genes.

1. 3-deoxy-D-arabino-heptulosonate 7-phosphate synthetase (DDPA), EC 4.1.2.15
   D-Erythrose 4-phosphate + H2O + Phosphoenolpyruvate -> 2-Dehydro-3-deoxy-D-arabino-heptonate 7-phosphate + phosphate  (cytosol)
   Genes: 6666666.58860.peg.3899

2. 3-dehydroquinate synthase (DHQS), EC 4.2.3.4
   2-Dehydro-3-deoxy-D-arabino-heptonate 7-phosphate -> 3-Dehydroquinate + phosphate  (cytosol)
   Genes: 6666666.58860.peg.675

3. 3-dehydroquinate dehydratase, irreversible (DHQTi), EC 4.2.1.10
   3-Dehydroquinate -> 3-Dehydroshikimate + H2O  (cytosol)
   Genes: 6666666.58860.peg.4502

4. shikimate dehydrogenase (SHK3Dr), EC 1.1.1.25
   3-Dehydroshikimate + H+ + NADPH <-> NADP+ + Shikimate  (cytosol)
   Genes: 6666666.58860.peg.848

5. shikimate kinase (SHKK), EC 2.7.1.71
   ATP + Shikimate -> ADP + H+ + Shikimate 5-phosphate  (cytosol)
   Genes: 272559.17.189_1.peg

6. 3-phosphoshikimate 1-carboxyvinyltransferase (PSCVT), EC 2.5.1.19
   Phosphoenolpyruvate + Shikimate 5-phosphate <-> 5-O-(1-Carboxyvinyl)-3-phosphoshikimate + phosphate  (cytosol)
   Genes: 272559.17.653_6.peg

7. chorismate synthase (CHORS), EC 4.2.3.5
   5-O-(1-Carboxyvinyl)-3-phosphoshikimate -> chorismate + phosphate  (cytosol)
   Genes: 272559.17.3655.peg

8. chorismate mutase (CHORM), EC 5.4.99.5
   chorismate -> Prephenate  (cytosol)
   Genes: 272559.17.3800.peg

9. L-arogenate:2-oxoglutarate aminotransferase (LARGNAT), EC 2.6.1.57
   L-Arogenate + Oxaloacetate <-> L-aspartate + Prephenate  (cytosol)
   Genes: 272559.17.3057_20.peg or 272559.17.3799_21_16.peg or 272559.17.3799_21_16.peg or 272559.17.3943_21.peg or 272559.17.4314_21.peg or 272559.17.534_21.peg

10. prephenate dehydratase (PPNDH), EC 4.2.1.51
   H+ + Prephenate -> CO2 + H2O + keto-phenylpyruvate  (cytosol)
   Genes: 272559.17.3798_13.peg

11. indolepyruvate ferredoxin oxidoreductase (phenylpyvurate) (IOR2), EC 1.2.7.8
   CoA + Oxidized ferredoxin + H+ + keto-phenylpyruvate <-> CO2 + Reduced ferredoxin + phenylacetyl-CoA(4-)  (cytosol)

12. phenylacetate-CoA ligase (PACCOALr), EC 6.2.1.30
   ATP + CoA + phenylacetate <-> AMP + phenylacetyl-CoA(4-) + Diphosphate  (cytosol)

13. Phenylalanine Transaminase (PHETA1), EC 2.6.1.1, 2.6.1.42, 2.6.1.5, 2.6.1.57, 2.6.1.58, 2.6.1.9
   2-Oxoglutarate + L-phenylalanine <-> L-glutamate + keto-phenylpyruvate  (cytosol)
   Genes: 272559.17.3057_20.peg or 272559.17.3799_21_16.peg or 272559.17.3799_21_16.peg or 272559.17.3943_21.peg or 272559.17.4314_21.peg or 272559.17.534_21.peg